One subsystem of SRR9275493.asm1 (Gibbons-Lab/2021_microbiome_course_data), a genome-scale metabolic model of an organism or community that the file does not name: 13 reactions and 17 genes.
The model file names no subsystems; reactions are grouped by the subsystem or pathway that their identifiers have in BiGG, VMH, KEGG or MetaCyc, so a group may be only a fragment of its pathway.

reaction | equation | compartment | EC | gene rule | PMID
FRD | FADH2 + Fumarate => FAD + Succinate | cytosol | 1.3.5.1 | k141_177_27 or (k141_177_26 and k141_177_27) | -
Succinyl-CoA synthetase (ADP-forming) | ATP + CoA + Succinate <=> ADP + Phosphate + Succinyl-CoA | cytosol | 6.2.1.5 | k141_40_28 and k141_40_29 | -
Fumarate reductase | Fumarate + Menaquinol 8 => Menaquinone 8 + Succinate | cytosol | - | k141_177_27 or k141_248_42 or (k141_177_26 and k141_177_27) | -
Fumarate reductase | 2-Demethylmenaquinol 8 + Fumarate => 2-Demethylmenaquinone 8 + Succinate | cytosol | 1.3.99.1 | k141_177_27 or k141_248_42 or (k141_177_26 and k141_177_27) | -
Fumarase | Fumarate + H2O <=> L-Malate | cytosol | 4.2.1.2 | k141_162_87 | -
Malate dehydrogenase | L-Malate + NAD+ <=> H+ + NADH + Oxaloacetate | cytosol | 1.1.1.299, 1.1.1.37 | k141_102_71 or k141_145_17 or k141_40_50 | -
Citrate synthase | Acetyl-CoA + H2O + Oxaloacetate => Citrate + CoA + H+ | cytosol | 2.3.3.1, 2.3.3.16, 2.3.3.3 | k141_86_61 | -
Aconitate hydratase | Citrate <=> Isocitrate | cytosol | 4.2.1.3 | k141_48_64 or k141_58_23 or (k141_58_22 and k141_58_23) | -
Aconitase (half-reaction B, Isocitrate hydro-lyase) | Cis-Aconitate + H2O <=> Isocitrate | cytosol | 4.2.1.3 | k141_48_64 or k141_58_23 | -
Isocitrate dehydrogenase (NADP) | Isocitrate + NADP+ <=> 2-Oxoglutarate + CO2 + NADPH | cytosol | 1.1.1.42 | k141_226_50 or k141_34_29 | -
2-Oxogluterate dehydrogenase | 2-Oxoglutarate + CoA + NAD+ => CO2 + NADH + Succinyl-CoA | cytosol | 1.2.1.52, 1.2.4.2, 1.8.1.4, 2.3.1.61 | k141_187_81 or k141_84_72 | -
Aconitase (half-reaction A, Citrate hydro-lyase) | Citrate <=> Cis-Aconitate + H2O | cytosol | 4.2.1.3 | k141_48_64 or k141_58_23 | -
Succinate dehydrogenase | FADH2 + Fumarate => FAD + Succinate | cytosol | 1.3.5.1 | k141_177_27 or (k141_177_26 and k141_177_27) | -

Genes: k141_48_64, k141_58_23, k141_58_22, k141_187_81, k141_84_72, k141_86_61, k141_177_27, k141_177_26, k141_248_42, k141_162_87, k141_226_50, k141_34_29, k141_102_71, k141_145_17, k141_40_50, k141_40_28, k141_40_29

Subsystem: Citric Acid Cycle